1689.0 (lanl/friendlyNets): Propanoate metabolism
Organism: Bifidobacterium dentium
5 reactions and 6 genes.
The model file names no subsystems; reactions are grouped by the subsystem or pathway that their identifiers have in BiGG, VMH, KEGG or MetaCyc, so a group may be only a fragment of its pathway.

1. propanoyl-CoA:formate C-propanoyltransferase (rxn04794_c0), EC 2.3.1.-, 2.3.1.54
   CoA + 2-Oxobutyrate <=> Formate + Propionyl-CoA  (cytosol)
   Genes: QTL78985.1

2. propanoyl-CoA:phosphate propanoyltransferase (rxn00670_c0), EC 2.3.1.-, 2.3.1.222, 2.3.1.8
   Phosphate + Propionyl-CoA <=> Propionyl phosphate + CoA  (cytosol)
   Genes: QTL80507.1

3. Propane-1,2-diol:NAD+ oxidoreductase (rxn01615_c0), EC 1.1.1.77
   1,2-Propanediol + NAD <=> L-Lactaldehyde + NADH + H+  (cytosol)
   Genes: QTL80203.1

4. aldose reductase (methylglyoxal) (rxn01832_c0), EC 1.1.1.-
   2-Oxopropanal + NADPH + H+ <=> Acetol + NADP  (cytosol)
   Genes: QTL80307.1

5. Propane-1,3-diol:NAD+ 1-oxidoreductase (rxn01710_c0), EC 1.1.1.1, 1.1.1.202
   Propanal + NADH + H+ <=> Optal + NAD  (cytosol)
   Genes: QTL80103.1 or QTL78959.1